Glycolysis / Gluconeogenesis in Parvularcula bermudensis HTCC2503
Subsystem of KBase model GCF_000152825.2, a genome-scale metabolic model of Parvularcula bermudensis HTCC2503. It holds 13 reactions and 17 genes.
The model file names no subsystems; reactions are grouped by the subsystem or pathway that their identifiers have in BiGG, VMH, KEGG or MetaCyc, so a group may be only a fragment of its pathway.

1. D-Glyceraldehyde-3-phosphate:NAD+ oxidoreductase(phosphorylating) (rxn00781_c0), EC 1.2.1.12, 1.2.1.59
   NAD + Phosphate + Glyceraldehyde3-phosphate <-> NADH + H+ + 1,3-Bisphospho-D-glycerate  (cytosol)
   Genes: PB2503_RS02270
   KEGG R01061

2. ATP:3-phospho-D-glycerate 1-phosphotransferase (rxn01100_c0), EC 2.7.2.3
   ATP + 3-Phosphoglycerate <-> ADP + 1,3-Bisphospho-D-glycerate  (cytosol)
   Genes: PB2503_RS02265
   KEGG R01512

3. D-glyceraldehyde-3-phosphate aldose-ketose-isomerase (rxn00747_c0), EC 5.3.1.1
   Glyceraldehyde3-phosphate <-> Glycerone-phosphate  (cytosol)
   Genes: PB2503_RS12680
   KEGG R01015

4. ATP:beta-D-glucose 6-phosphotransferase (rxn01169_c0), EC 2.7.1.1, 2.7.1.2
   ATP + beta-D-Glucose <-> ADP + H+ + beta-D-Glucose 6-phosphate  (cytosol)
   Genes: PB2503_RS08460
   KEGG R01600

5. beta-D-Glucose 6-phosphate ketol-isomerase (rxn02380_c0), EC 5.3.1.9
   beta-D-Glucose 6-phosphate <-> D-fructose-6-phosphate  (cytosol)
   Genes: PB2503_RS02830
   KEGG R03321

6. alpha-D-Glucose 6-phosphate ketol-isomerase (rxn01977_c0), EC 5.1.3.15, 5.3.1.9
   D-glucose-6-phosphate <-> beta-D-Glucose 6-phosphate  (cytosol)
   Genes: PB2503_RS02830
   KEGG R02739

7. 2-Phospho-D-glycerate 2,3-phosphomutase (rxn01106_c0), EC 5.4.2.1, 5.4.2.11, 5.4.2.12
   2-Phospho-D-glycerate <-> 3-Phosphoglycerate  (cytosol)
   Genes: PB2503_RS10290
   KEGG R01518

8. Ethanol:NAD+ oxidoreductase (rxn00543_c0), EC 1.1.1.1, 1.1.1.71
   NAD + Ethanol <-> NADH + H+ + Acetaldehyde  (cytosol)
   Genes: PB2503_RS10270 and PB2503_RS01070 and PB2503_RS10355
   KEGG R00754

9. 2-phospho-D-glycerate hydro-lyase (phosphoenolpyruvate-forming) (rxn00459_c0), EC 4.2.1.11
   2-Phospho-D-glycerate <-> H2O + Phosphoenolpyruvate  (cytosol)
   Genes: PB2503_RS11465
   KEGG R00658

10. Acetate:CoA ligase (AMP-forming) (rxn00175_c0), EC 6.2.1.1
   ATP + CoA + Acetate <-> PPi + AMP + Acetyl-CoA + H+  (cytosol)
   Genes: PB2503_RS08650 and PB2503_RS08605
   KEGG R00235

11. acetyl-CoA:enzyme N6-(dihydrolipoyl)lysine S-acetyltransferase (rxn01871_c0), EC 2.3.1.12
   Acetyl-CoA + Dihydrolipoamide <-> CoA + S-Acetyldihydrolipoamide  (cytosol)
   Genes: PB2503_RS08330
   KEGG R02569

12. 2-(alpha-Hydroxyethyl)thiamine diphosphate:lipoamide (rxn02342_c0), EC 1.2.4.1
   Lipoamide + 2-Hydroxyethyl-ThPP <-> TPP + S-Acetyldihydrolipoamide  (cytosol)
   Genes: PB2503_RS08355 and PB2503_RS08315
   KEGG R03270

13. pyruvate:thiamin diphosphate acetaldehydetransferase (decarboxylating) (rxn00011_c0), EC 1.2.4.1, 2.2.1.6, 4.1.1.1
   Pyruvate + TPP + H+ -> CO2 + 2-Hydroxyethyl-ThPP  (cytosol)
   Genes: (PB2503_RS05810 and PB2503_RS05815) or (PB2503_RS08355 and PB2503_RS08315)
   KEGG R00014

Genes: PB2503_RS08355, PB2503_RS08315, PB2503_RS02270, PB2503_RS02830, PB2503_RS12680, PB2503_RS08330, PB2503_RS08460, PB2503_RS02265, PB2503_RS10290, PB2503_RS10270, PB2503_RS01070, PB2503_RS10355, PB2503_RS05810, PB2503_RS05815, PB2503_RS11465, PB2503_RS08650, PB2503_RS08605